Path2Models BMID000000141613: Aminobenzoate degradation
Organism: Thermoanaerobacter wiegelii Rt8.B1
3 reactions and 3 genes.
The model assigns no subsystems; reactions are grouped by the KEGG pathway of their KEGG reaction, so a group may be only a fragment of its pathway. Arrows are two-way because the pipeline did not curate directions.

1. Benzoyl phosphate phosphohydrolase (MNXR59251_i), EC 3.6.1.7
   H2O + Benzoyl phosphate <-> 2 H(+) + benzoate + phosphate  (intracellular)
   Genes: Thewi_1692

2. Acylamide aminohydrolase (MNXR9831_i), EC 3.5.1.13, 3.5.1.4, 3.5.5.1
   H2O + benzamide <-> NH4(+) + benzoate  (intracellular)
   Genes: Thewi_1890

3. (S)-3-Hydroxybutanoyl-CoA hydro-lyase (MNXR1863_i), EC 4.2.1.-, 4.2.1.116, 4.2.1.17, 4.2.1.55
   H2O + crotonoyl-CoA(4-) <-> (S)-3-hydroxybutanoyl-CoA(4-)  (intracellular)
   Genes: Thewi_0615